ecoli (jotech/gapseq): L-tyrosine degradation II
Organism: an organism or community that the file does not name
12 reactions and 3 genes.

1. methionine aminotransferase (rxn11208_c0), EC 2.6.1.1, 2.6.1.57, 2.6.1.5, 2.6.1.27
   L-Tyrosine + 4-methylthio 2-oxobutyrate <=> L-Methionine + p-hydroxyphenylpyruvate  (cytosol)
   Genes: NP_415448.1 or NP_418478.1

2. 2-keto-4-methylthiobutyrate transamination (rxn05108_c0), EC 2.6.1.1, 2.6.1.57, 2.6.1.27
   L-Glutamate + 4-methylthio 2-oxobutyrate <=> 2-Oxoglutarate + L-Methionine  (cytosol)
   Genes: NP_415448.1 or NP_418478.1 or YP_026247.1

3. L-Aspartate:2-oxoglutarate aminotransferase (rxn00260_c0), EC 2.6.1.1, 2.6.1.57, 2.6.1.27
   2-Oxoglutarate + L-Aspartate <=> L-Glutamate + Oxaloacetate  (cytosol)
   Genes: NP_415448.1 or NP_418478.1 or YP_026247.1

4. L-Tryptophan:2-oxoglutarate aminotransferase (rxn00483_c0), EC 2.6.1.1, 2.6.1.57, 2.6.1.27
   2-Oxoglutarate + L-Tryptophan <=> L-Glutamate + Indolepyruvate  (cytosol)
   Genes: NP_415448.1 or NP_418478.1 or YP_026247.1

5. L-Phenylalanine:2-oxoglutarate aminotransferase (rxn00493_c0), EC 2.6.1.1, 2.6.1.57, 2.6.1.27
   2-Oxoglutarate + L-Phenylalanine <=> L-Glutamate + Phenylpyruvate  (cytosol)
   Genes: NP_415448.1 or NP_418478.1 or YP_026247.1

6. L-Tyrosine:2-oxoglutarate aminotransferase (rxn00527_c0), EC 2.6.1.1, 2.6.1.57, 2.6.1.27
   2-Oxoglutarate + L-Tyrosine <=> L-Glutamate + p-hydroxyphenylpyruvate  (cytosol)
   Genes: NP_415448.1 or NP_418478.1 or YP_026247.1

7. L-Cysteine:2-oxoglutarate aminotransferase (rxn00647_c0), EC 2.6.1.1, 2.6.1.57, 2.6.1.27
   2-Oxoglutarate + L-Cysteine <=> L-Glutamate + Mercaptopyruvate  (cytosol)
   Genes: NP_415448.1 or NP_418478.1 or YP_026247.1

8. L-Cysteate:2-oxoglutarate aminotransferase (rxn01757_c0), EC 2.6.1.1, 2.6.1.57, 2.6.1.27
   2-Oxoglutarate + L-Cysteate <=> L-Glutamate + 3-Sulfopyruvate  (cytosol)
   Genes: NP_415448.1 or NP_418478.1 or YP_026247.1

9. 3-Sulfino-L-alanine:2-oxoglutarate aminotransferase (rxn01906_c0), EC 2.6.1.1, 2.6.1.57, 2.6.1.27
   2-Oxoglutarate + 3-Sulfinoalanine <=> L-Glutamate + 3-Sulfinopyruvate  (cytosol)
   Genes: NP_415448.1 or NP_418478.1 or YP_026247.1

10. 5-Hydroxy-L-tryptophan:2-oxoglutarate aminotransferase (rxn01947_c0), EC 2.6.1.1, 2.6.1.57, 2.6.1.27
   2-Oxoglutarate + 5-Hydroxy-L-tryptophan <=> L-Glutamate + 5-Hydroxyindolepyruvate  (cytosol)
   Genes: NP_415448.1 or NP_418478.1 or YP_026247.1

11. L-erythro-4-Hydroxyglutamate:2-oxoglutarate aminotransferase (rxn15507_c0), EC 2.6.1.1, 2.6.1.57, 2.6.1.27
   2-Oxoglutarate + (2S,4R)-2-amino-4-hydroxypentanedioate <=> L-Glutamate + (2R)-2-hydroxy-4-oxopentanedioate  (cytosol)
   Genes: NP_415448.1 or NP_418478.1 or YP_026247.1

12. L-arogenate:2-oxoglutarate aminotransferase (rxn01270_c0), EC 2.6.1.1, 2.6.1.57, 2.6.1.27
   Oxaloacetate + Pretyrosine <=> L-Aspartate + Prephenate  (cytosol)
   Genes: NP_415448.1 or NP_418478.1 or YP_026247.1

Genes: NP_415448.1, NP_418478.1, YP_026247.1